Cardiolipin Biosynthesis CL(18:2(9Z,12Z)/18:2(9Z,12Z)/20:2(11Z,14Z)/16:0) (SMP0217706)

Organism: Homo sapiens
Category: Metabolite Pathway / Metabolic

Description
Cardiolipin (CL) is an important component of the inner mitochondrial membrane where it constitutes about 20% of the total lipid composition. It is essential for the optimal function of numerous enzymes that are involved in mitochondrial energy metabolism (Wikipedia). Cardiolipin biosynthesis occurs mainly in the mitochondria, but there also exists an alternative synthesis route for CDP-diacylglycerol that takes place in the endoplasmic reticulum. This second route may supplement this pathway. All membrane-localized enzymes are coloured dark green in the image. First, dihydroxyacetone phosphate (or glycerone phosphate) from glycolysis is used by the cytosolic enzyme glycerol-3-phosphate dehydrogenase [NAD(+)] to synthesize sn-glycerol 3-phosphate. Second, the mitochondrial outer membrane enzyme glycerol-3-phosphate acyltransferase esterifies an acyl-group to the sn-1 position of sn-glycerol 3-phosphate to form 1-acyl-sn-glycerol 3-phosphate (lysophosphatidic acid or LPA). Third, the enzyme 1-acyl-sn-glycerol-3-phosphate acyltransferase converts LPA into phosphatidic acid (PA or 1,2-diacyl-sn-glycerol 3-phosphate) by esterifying an acyl-group to the sn-2 position of the glycerol backbone. PA is then transferred to the inner mitochondrial membrane to continue cardiolipin synthesis. Fourth, magnesium-dependent phosphatidate cytidylyltransferase catalyzes the conversion of PA into CDP-diacylglycerol. Fifth, CDP-diacylglycerol--glycerol-3-phosphate 3-phosphatidyltransferase synthesizes phosphatidylglycerophosphate (PGP). Sixth, phosphatidylglycerophosphatase and protein-tyrosine phosphatase dephosphorylates PGP to form phosphatidylglycerol (PG). Last, cardiolipin synthase catalyzes the synthesis of cardiolipin by transferring a phosphatidyl group from a second CDP-diacylglycerol to PG. It requires a divalent metal cation cofactor.

References
PMID 16678169, PMID 21173190, PMID 22409430, PMID 18238778, PMID 16460752, PMID 24549054, PMID 7772607, PMID 14702039, PMID 17974005